# Metabolic pathways - Sinorhizobium meliloti RMO17 (part 1 of 10)
KEGG pathway smer01100
Organism: Sinorhizobium meliloti RMO17 (Prokaryotes > Bacteria > Alphaproteobacteria > Sinorhizobium)
The steps and any description are KEGG's general ones. This genome's genes are matched to them by orthology.
Class: Pathway map

[Fatty acid biosynthesis, elongation (module M00083, complete in this genome)]
(1) Acetyl-[acyl-carrier protein] + Malonyl-[acyl-carrier protein] <=> Acetoacetyl-[acp]. Acetyl-[acyl-carrier protein] + Malonyl-[acyl-carrier protein] <=> Acetoacetyl-[acp] + CO2 + Acyl-carrier protein (R04355, EC 2.3.1.179, 2.3.1.41). Catalysed by 3-oxoacyl-[acyl-carrier-protein] synthase I: DU99_01280; 3-oxoacyl-[acyl-carrier-protein] synthase II: DU99_05930, DU99_10535, DU99_10540.
(2) Acetoacetyl-[acp] <=> (3R)-3-Hydroxybutanoyl-[acyl-carrier protein]. (3R)-3-Hydroxybutanoyl-[acyl-carrier protein] + NADP+ <=> Acetoacetyl-[acp] + NADPH + H+ (R04533, EC 1.1.1.100). Catalysed by 3-oxoacyl-[acyl-carrier protein] reductase: DU99_01945, DU99_05920, DU99_16615, DU99_18645, DU99_20000, DU99_20115, DU99_22885, DU99_23335, DU99_28630, DU99_30850, DU99_31050.
(3) (3R)-3-Hydroxybutanoyl-[acyl-carrier protein] <=> But-2-enoyl-[acyl-carrier protein]. (3R)-3-Hydroxybutanoyl-[acyl-carrier protein] <=> But-2-enoyl-[acyl-carrier protein] + H2O (R04428, EC 4.2.1.59). Catalysed by 3-hydroxyacyl-[acyl-carrier protein] dehydratase / trans-2-decenoyl-[acyl-carrier protein] isomerase: DU99_01285; 3-hydroxyacyl-[acyl-carrier-protein] dehydratase: DU99_07885, DU99_10545.
(4) But-2-enoyl-[acyl-carrier protein] <=> Butyryl-[acp]. Butyryl-[acp] + NAD+ <=> But-2-enoyl-[acyl-carrier protein] + NADH + H+ (R04429, EC 1.3.1.9). Catalysed by enoyl-[acyl-carrier protein] reductase I: DU99_01275, DU99_04630, DU99_24200. Alternatively: Butyryl-[acp] + NADP+ <=> But-2-enoyl-[acyl-carrier protein] + NADPH + H+ (R04430, EC 1.3.1.10). Catalysed by enoyl-[acyl-carrier protein] reductase I: DU99_01275, DU99_04630, DU99_24200.
(5) Butyryl-[acp] + Malonyl-[acyl-carrier protein] <=> 3-Oxohexanoyl-[acp]. Butyryl-[acp] + Malonyl-[acyl-carrier protein] <=> 3-Oxohexanoyl-[acp] + CO2 + Acyl-carrier protein (R04952, EC 2.3.1.179, 2.3.1.41). Catalysed by 3-oxoacyl-[acyl-carrier-protein] synthase I: DU99_01280; 3-oxoacyl-[acyl-carrier-protein] synthase II: DU99_05930, DU99_10535, DU99_10540.
(6) 3-Oxohexanoyl-[acp] <=> (3R)-3-Hydroxyhexanoyl-[acyl-carrier protein]. (3R)-3-Hydroxyhexanoyl-[acyl-carrier protein] + NADP+ <=> 3-Oxohexanoyl-[acp] + NADPH + H+ (R04953, EC 1.1.1.100). Catalysed by 3-oxoacyl-[acyl-carrier protein] reductase: DU99_01945, DU99_05920, DU99_16615, DU99_18645, DU99_20000, DU99_20115, DU99_22885, DU99_23335, DU99_28630, DU99_30850, DU99_31050.
(7) (3R)-3-Hydroxyhexanoyl-[acyl-carrier protein] <=> trans-Hex-2-enoyl-[acp]. (3R)-3-Hydroxyhexanoyl-[acyl-carrier protein] <=> trans-Hex-2-enoyl-[acp] + H2O (R04954, EC 4.2.1.59). Catalysed by 3-hydroxyacyl-[acyl-carrier protein] dehydratase / trans-2-decenoyl-[acyl-carrier protein] isomerase: DU99_01285; 3-hydroxyacyl-[acyl-carrier-protein] dehydratase: DU99_07885, DU99_10545.
(8) trans-Hex-2-enoyl-[acp] <=> Hexanoyl-[acp]. Hexanoyl-[acp] + NAD+ <=> trans-Hex-2-enoyl-[acp] + NADH + H+ (R04955, EC 1.3.1.9). Catalysed by enoyl-[acyl-carrier protein] reductase I: DU99_01275, DU99_04630, DU99_24200. Alternatively: Hexanoyl-[acp] + NADP+ <=> trans-Hex-2-enoyl-[acp] + NADPH + H+ (R04956, EC 1.3.1.10). Catalysed by enoyl-[acyl-carrier protein] reductase I: DU99_01275, DU99_04630, DU99_24200.
(9) Hexanoyl-[acp] + Malonyl-[acyl-carrier protein] <=> 3-Oxooctanoyl-[acp]. Hexanoyl-[acp] + Malonyl-[acyl-carrier protein] <=> 3-Oxooctanoyl-[acp] + CO2 + Acyl-carrier protein (R04957, EC 2.3.1.179, 2.3.1.41). Catalysed by 3-oxoacyl-[acyl-carrier-protein] synthase I: DU99_01280; 3-oxoacyl-[acyl-carrier-protein] synthase II: DU99_05930, DU99_10535, DU99_10540.
(10) 3-Oxooctanoyl-[acp] <=> (3R)-3-Hydroxyoctanoyl-[acyl-carrier protein]. (3R)-3-Hydroxyoctanoyl-[acyl-carrier protein] + NADP+ <=> 3-Oxooctanoyl-[acp] + NADPH + H+ (R04536, EC 1.1.1.100). Catalysed by 3-oxoacyl-[acyl-carrier protein] reductase: DU99_01945, DU99_05920, DU99_16615, DU99_18645, DU99_20000, DU99_20115, DU99_22885, DU99_23335, DU99_28630, DU99_30850, DU99_31050.
(11) (3R)-3-Hydroxyoctanoyl-[acyl-carrier protein] <=> trans-Oct-2-enoyl-[acp]. (3R)-3-Hydroxyoctanoyl-[acyl-carrier protein] <=> trans-Oct-2-enoyl-[acp] + H2O (R04537, EC 4.2.1.59). Catalysed by 3-hydroxyacyl-[acyl-carrier protein] dehydratase / trans-2-decenoyl-[acyl-carrier protein] isomerase: DU99_01285; 3-hydroxyacyl-[acyl-carrier-protein] dehydratase: DU99_07885, DU99_10545.
(12) trans-Oct-2-enoyl-[acp] <=> Octanoyl-[acp]. Octanoyl-[acp] + NAD+ <=> trans-Oct-2-enoyl-[acp] + NADH + H+ (R04958, EC 1.3.1.9). Catalysed by enoyl-[acyl-carrier protein] reductase I: DU99_01275, DU99_04630, DU99_24200. Alternatively: Octanoyl-[acp] + NADP+ <=> trans-Oct-2-enoyl-[acp] + NADPH + H+ (R04959, EC 1.3.1.10). Catalysed by enoyl-[acyl-carrier protein] reductase I: DU99_01275, DU99_04630, DU99_24200.
(13) Octanoyl-[acp] + Malonyl-[acyl-carrier protein] <=> 3-Oxodecanoyl-[acp]. Octanoyl-[acp] + Malonyl-[acyl-carrier protein] <=> 3-Oxodecanoyl-[acp] + CO2 + Acyl-carrier protein (R04960, EC 2.3.1.179, 2.3.1.41). Catalysed by 3-oxoacyl-[acyl-carrier-protein] synthase I: DU99_01280; 3-oxoacyl-[acyl-carrier-protein] synthase II: DU99_05930, DU99_10535, DU99_10540.
(14) 3-Oxodecanoyl-[acp] <=> (3R)-3-Hydroxydecanoyl-[acyl-carrier protein]. (3R)-3-Hydroxydecanoyl-[acyl-carrier protein] + NADP+ <=> 3-Oxodecanoyl-[acp] + NADPH (R04534, EC 1.1.1.100). Catalysed by 3-oxoacyl-[acyl-carrier protein] reductase: DU99_01945, DU99_05920, DU99_16615, DU99_18645, DU99_20000, DU99_20115, DU99_22885, DU99_23335, DU99_28630, DU99_30850, DU99_31050.
(15) (3R)-3-Hydroxydecanoyl-[acyl-carrier protein] <=> trans-Dec-2-enoyl-[acp]. (3R)-3-Hydroxydecanoyl-[acyl-carrier protein] <=> trans-Dec-2-enoyl-[acp] + H2O (R04535, EC 4.2.1.59). Catalysed by 3-hydroxyacyl-[acyl-carrier protein] dehydratase / trans-2-decenoyl-[acyl-carrier protein] isomerase: DU99_01285; 3-hydroxyacyl-[acyl-carrier-protein] dehydratase: DU99_07885, DU99_10545.
(16) trans-Dec-2-enoyl-[acp] <=> Decanoyl-[acp]. Decanoyl-[acp] + NAD+ <=> trans-Dec-2-enoyl-[acp] + NADH + H+ (R04961, EC 1.3.1.9). Catalysed by enoyl-[acyl-carrier protein] reductase I: DU99_01275, DU99_04630, DU99_24200. Alternatively: Decanoyl-[acp] + NADP+ <=> trans-Dec-2-enoyl-[acp] + NADPH + H+ (R04962, EC 1.3.1.10). Catalysed by enoyl-[acyl-carrier protein] reductase I: DU99_01275, DU99_04630, DU99_24200.
(17) Decanoyl-[acp] + Malonyl-[acyl-carrier protein] <=> 3-Oxododecanoyl-[acp]. Decanoyl-[acp] + Malonyl-[acyl-carrier protein] <=> 3-Oxododecanoyl-[acp] + CO2 + Acyl-carrier protein (R04963, EC 2.3.1.179, 2.3.1.41). Catalysed by 3-oxoacyl-[acyl-carrier-protein] synthase I: DU99_01280; 3-oxoacyl-[acyl-carrier-protein] synthase II: DU99_05930, DU99_10535, DU99_10540.
(18) 3-Oxododecanoyl-[acp] <=> (3R)-3-Hydroxydodecanoyl-[acyl-carrier protein]. (3R)-3-Hydroxydodecanoyl-[acyl-carrier protein] + NADP+ <=> 3-Oxododecanoyl-[acp] + NADPH + H+ (R04964, EC 1.1.1.100). Catalysed by 3-oxoacyl-[acyl-carrier protein] reductase: DU99_01945, DU99_05920, DU99_16615, DU99_18645, DU99_20000, DU99_20115, DU99_22885, DU99_23335, DU99_28630, DU99_30850, DU99_31050.
(19) (3R)-3-Hydroxydodecanoyl-[acyl-carrier protein] <=> trans-Dodec-2-enoyl-[acp]. (3R)-3-Hydroxydodecanoyl-[acyl-carrier protein] <=> trans-Dodec-2-enoyl-[acp] + H2O (R04965, EC 4.2.1.59). Catalysed by 3-hydroxyacyl-[acyl-carrier protein] dehydratase / trans-2-decenoyl-[acyl-carrier protein] isomerase: DU99_01285; 3-hydroxyacyl-[acyl-carrier-protein] dehydratase: DU99_07885, DU99_10545.
(20) trans-Dodec-2-enoyl-[acp] <=> Dodecanoyl-[acyl-carrier protein]. Dodecanoyl-[acyl-carrier protein] + NAD+ <=> trans-Dodec-2-enoyl-[acp] + NADH + H+ (R04724, EC 1.3.1.9). Catalysed by enoyl-[acyl-carrier protein] reductase I: DU99_01275, DU99_04630, DU99_24200. Alternatively: Dodecanoyl-[acyl-carrier protein] + NADP+ <=> trans-Dodec-2-enoyl-[acp] + NADPH + H+ (R04725, EC 1.3.1.10). Catalysed by enoyl-[acyl-carrier protein] reductase I: DU99_01275, DU99_04630, DU99_24200.
(21) Dodecanoyl-[acyl-carrier protein] + Malonyl-[acyl-carrier protein] <=> 3-Oxotetradecanoyl-[acp]. Dodecanoyl-[acyl-carrier protein] + Malonyl-[acyl-carrier protein] <=> 3-Oxotetradecanoyl-[acp] + CO2 + Acyl-carrier protein (R04726, EC 2.3.1.179, 2.3.1.41). Catalysed by 3-oxoacyl-[acyl-carrier-protein] synthase I: DU99_01280; 3-oxoacyl-[acyl-carrier-protein] synthase II: DU99_05930, DU99_10535, DU99_10540.
(22) 3-Oxotetradecanoyl-[acp] <=> (3R)-3-Hydroxytetradecanoyl-[acyl-carrier protein]. (3R)-3-Hydroxytetradecanoyl-[acyl-carrier protein] + NADP+ <=> 3-Oxotetradecanoyl-[acp] + NADPH + H+ (R04566, EC 1.1.1.100). Catalysed by 3-oxoacyl-[acyl-carrier protein] reductase: DU99_01945, DU99_05920, DU99_16615, DU99_18645, DU99_20000, DU99_20115, DU99_22885, DU99_23335, DU99_28630, DU99_30850, DU99_31050.
(23) (3R)-3-Hydroxytetradecanoyl-[acyl-carrier protein] <=> trans-Tetradec-2-enoyl-[acp]. (3R)-3-Hydroxytetradecanoyl-[acyl-carrier protein] <=> trans-Tetradec-2-enoyl-[acp] + H2O (R04568, EC 4.2.1.59). Catalysed by 3-hydroxyacyl-[acyl-carrier protein] dehydratase / trans-2-decenoyl-[acyl-carrier protein] isomerase: DU99_01285; 3-hydroxyacyl-[acyl-carrier-protein] dehydratase: DU99_07885, DU99_10545.
(24) trans-Tetradec-2-enoyl-[acp] <=> Tetradecanoyl-[acp]. Tetradecanoyl-[acp] + NAD+ <=> trans-Tetradec-2-enoyl-[acp] + NADH + H+ (R04966, EC 1.3.1.9). Catalysed by enoyl-[acyl-carrier protein] reductase I: DU99_01275, DU99_04630, DU99_24200. Alternatively: Tetradecanoyl-[acp] + NADP+ <=> trans-Tetradec-2-enoyl-[acp] + NADPH + H+ (R04967, EC 1.3.1.10). Catalysed by enoyl-[acyl-carrier protein] reductase I: DU99_01275, DU99_04630, DU99_24200.
(25) Tetradecanoyl-[acp] + Malonyl-[acyl-carrier protein] <=> 3-Oxohexadecanoyl-[acp]. Tetradecanoyl-[acp] + Malonyl-[acyl-carrier protein] <=> 3-Oxohexadecanoyl-[acp] + CO2 + Acyl-carrier protein (R04968, EC 2.3.1.179, 2.3.1.41). Catalysed by 3-oxoacyl-[acyl-carrier-protein] synthase I: DU99_01280; 3-oxoacyl-[acyl-carrier-protein] synthase II: DU99_05930, DU99_10535, DU99_10540.
(26) 3-Oxohexadecanoyl-[acp] <=> (3R)-3-Hydroxypalmitoyl-[acyl-carrier protein]. (3R)-3-Hydroxypalmitoyl-[acyl-carrier protein] + NADP+ <=> 3-Oxohexadecanoyl-[acp] + NADPH + H+ (R04543, EC 1.1.1.100). Catalysed by 3-oxoacyl-[acyl-carrier protein] reductase: DU99_01945, DU99_05920, DU99_16615, DU99_18645, DU99_20000, DU99_20115, DU99_22885, DU99_23335, DU99_28630, DU99_30850, DU99_31050.
(27) (3R)-3-Hydroxypalmitoyl-[acyl-carrier protein] <=> trans-Hexadec-2-enoyl-[acp]. (3R)-3-Hydroxypalmitoyl-[acyl-carrier protein] <=> trans-Hexadec-2-enoyl-[acp] + H2O (R04544, EC 4.2.1.59). Catalysed by 3-hydroxyacyl-[acyl-carrier protein] dehydratase / trans-2-decenoyl-[acyl-carrier protein] isomerase: DU99_01285; 3-hydroxyacyl-[acyl-carrier-protein] dehydratase: DU99_07885, DU99_10545.
(28) trans-Hexadec-2-enoyl-[acp] <=> Hexadecanoyl-[acp]. Hexadecanoyl-[acp] + NAD+ <=> trans-Hexadec-2-enoyl-[acp] + NADH + H+ (R04969, EC 1.3.1.9). Catalysed by enoyl-[acyl-carrier protein] reductase I: DU99_01275, DU99_04630, DU99_24200. Alternatively: Hexadecanoyl-[acp] + NADP+ <=> trans-Hexadec-2-enoyl-[acp] + NADPH + H+ (R04970, EC 1.3.1.10). Catalysed by enoyl-[acyl-carrier protein] reductase I: DU99_01275, DU99_04630, DU99_24200.

[Reductive pentose phosphate cycle (Calvin cycle) (module M00165, complete in this genome)]
(1) CO2 + D-Ribulose 1,5-bisphosphate <=> 3-Phospho-D-glycerate. D-Ribulose 1,5-bisphosphate + CO2 + H2O <=> 2 3-Phospho-D-glycerate (R00024, EC 4.1.1.39). Catalysed by ribulose-bisphosphate carboxylase large chain: rbcL (DU99_32375); ribulose-bisphosphate carboxylase small chain: DU99_32380.
(2) 3-Phospho-D-glycerate <=> 3-Phospho-D-glyceroyl phosphate. ATP + 3-Phospho-D-glycerate <=> ADP + 3-Phospho-D-glyceroyl phosphate (R01512, EC 2.7.2.3). Catalysed by phosphoglycerate kinase: pgk (DU99_15310).
(3) 3-Phospho-D-glyceroyl phosphate <=> D-Glyceraldehyde 3-phosphate. D-Glyceraldehyde 3-phosphate + Orthophosphate + NAD+ <=> 3-Phospho-D-glyceroyl phosphate + NADH + H+ (R01061, EC 1.2.1.12). Catalysed by glyceraldehyde 3-phosphate dehydrogenase (phosphorylating): gapA (DU99_15300).
(4) D-Glyceraldehyde 3-phosphate <=> Glycerone phosphate (R01015, EC 5.3.1.1). Catalysed by triosephosphate isomerase (TIM): DU99_07535.
(5) D-Glyceraldehyde 3-phosphate + Glycerone phosphate <=> D-Fructose 1,6-bisphosphate. D-Fructose 1,6-bisphosphate <=> Glycerone phosphate + D-Glyceraldehyde 3-phosphate (R01068, EC 4.1.2.13). Catalysed by fructose-bisphosphate aldolase, class I: DU99_15315; fructose-bisphosphate aldolase, class II: DU99_29110, DU99_32370.
(6) D-Fructose 1,6-bisphosphate <=> D-Fructose 6-phosphate. D-Fructose 1,6-bisphosphate + H2O <=> D-Fructose 6-phosphate + Orthophosphate (R00762, EC 3.1.3.11). Catalysed by fructose-1,6-bisphosphatase I: DU99_32355.
(7) D-Fructose 6-phosphate + D-Glyceraldehyde 3-phosphate <=> D-Erythrose 4-phosphate + D-Xylulose 5-phosphate (R01067, EC 2.2.1.1). Catalysed by transketolase: DU99_09270, DU99_09275, DU99_14255, DU99_15295, DU99_32365.
(8) D-Erythrose 4-phosphate + Glycerone phosphate <=> Sedoheptulose 1,7-bisphosphate. Sedoheptulose 1,7-bisphosphate <=> Glycerone phosphate + D-Erythrose 4-phosphate (R01829, EC 4.1.2.13). Catalysed by fructose-bisphosphate aldolase, class I: DU99_15315; fructose-bisphosphate aldolase, class II: DU99_29110, DU99_32370.
(9) From the product of step 7: D-Erythrose 4-phosphate + D-Fructose 6-phosphate <=> Sedoheptulose 7-phosphate + D-Glyceraldehyde 3-phosphate. Sedoheptulose 7-phosphate + D-Glyceraldehyde 3-phosphate <=> D-Erythrose 4-phosphate + D-Fructose 6-phosphate (R08575, EC 2.2.1.2). Catalysed by transaldolase: DU99_16750.
(10) From the product of step 8: Sedoheptulose 1,7-bisphosphate <=> Sedoheptulose 7-phosphate. Reaction R01845. No gene is listed for this step.
(11) Sedoheptulose 7-phosphate + D-Glyceraldehyde 3-phosphate <=> D-Ribose 5-phosphate + D-Xylulose 5-phosphate (R01641, EC 2.2.1.1). Catalysed by transketolase: DU99_09270, DU99_09275, DU99_14255, DU99_15295, DU99_32365.
(12) D-Ribose 5-phosphate <=> D-Ribulose 5-phosphate (R01056, EC 5.3.1.6). Catalysed by ribose 5-phosphate isomerase A: DU99_10115; ribose 5-phosphate isomerase B: DU99_31445.
(13) From the product of step 11: D-Xylulose 5-phosphate <=> D-Ribulose 5-phosphate. D-Ribulose 5-phosphate <=> D-Xylulose 5-phosphate (R01529, EC 5.1.3.1). Catalysed by ribulose-phosphate 3-epimerase: DU99_09610, DU99_32390.
(14) D-Ribulose 5-phosphate <=> D-Ribulose 1,5-bisphosphate. ATP + D-Ribulose 5-phosphate <=> ADP + D-Ribulose 1,5-bisphosphate (R01523, EC 2.7.1.19). Catalysed by phosphoribulokinase: DU99_32360.

[Tetrahydrofolate biosynthesis, GTP => THF (module M00126, complete in this genome)]
(1) GTP <=> Formamidopyrimidine nucleoside triphosphate. GTP + H2O <=> Formamidopyrimidine nucleoside triphosphate (R00428, EC 3.5.4.16). Catalysed by GTP cyclohydrolase IA: DU99_07445.
(2) Formamidopyrimidine nucleoside triphosphate <=> 2,5-Diaminopyrimidine nucleoside triphosphate. Formamidopyrimidine nucleoside triphosphate + H2O <=> 2,5-Diaminopyrimidine nucleoside triphosphate + Formate (R05046, EC 3.5.4.16). Catalysed by GTP cyclohydrolase IA: DU99_07445.
(3) 2,5-Diaminopyrimidine nucleoside triphosphate <=> 2,5-Diamino-6-(5'-triphosphoryl-3',4'-trihydroxy-2'-oxopentyl)-amino-4-oxopyrimidine (R05048, EC 3.5.4.16). Catalysed by GTP cyclohydrolase IA: DU99_07445.
(4) 2,5-Diamino-6-(5'-triphosphoryl-3',4'-trihydroxy-2'-oxopentyl)-amino-4-oxopyrimidine <=> 7,8-Dihydroneopterin 3'-triphosphate. 7,8-Dihydroneopterin 3'-triphosphate + H2O <=> 2,5-Diamino-6-(5'-triphosphoryl-3',4'-trihydroxy-2'-oxopentyl)-amino-4-oxopyrimidine (R04639, EC 3.5.4.16). Catalysed by GTP cyclohydrolase IA: DU99_07445.
(5) 7,8-Dihydroneopterin 3'-triphosphate <=> Dihydroneopterin phosphate. Reaction R04638. No gene is listed for this step.
(6) Dihydroneopterin phosphate <=> 7,8-Dihydroneopterin. Reaction R04621. No gene is listed for this step.
* Alternative to steps 5-6: 7,8-Dihydroneopterin 3'-triphosphate <=> 7,8-Dihydroneopterin. 7,8-Dihydroneopterin 3'-triphosphate + 3 H2O <=> 7,8-Dihydroneopterin + 3 Orthophosphate (R04620, EC 3.1.3.1). Catalysed by alkaline phosphatase D: DU99_17010.
(7) 7,8-Dihydroneopterin <=> 6-(Hydroxymethyl)-7,8-dihydropterin. 7,8-Dihydroneopterin <=> Glycolaldehyde + 6-(Hydroxymethyl)-7,8-dihydropterin (R03504, EC 4.1.2.25). Catalysed by 7,8-dihydroneopterin aldolase/epimerase/oxygenase: DU99_09890.
(8) 6-(Hydroxymethyl)-7,8-dihydropterin <=> 6-Hydroxymethyl-7,8-dihydropterin diphosphate. ATP + 6-(Hydroxymethyl)-7,8-dihydropterin <=> AMP + 6-Hydroxymethyl-7,8-dihydropterin diphosphate (R03503, EC 2.7.6.3). Catalysed by 2-amino-4-hydroxy-6-hydroxymethyldihydropteridine diphosphokinase: DU99_09885.
(9) From the product of step 7: 6-(Hydroxymethyl)-7,8-dihydropterin <=> Dihydropteroate. 6-(Hydroxymethyl)-7,8-dihydropterin + 4-Aminobenzoate <=> Dihydropteroate + H2O (R03066, EC 2.5.1.15). Catalysed by dihydropteroate synthase: DU99_09895.
(10) From the product of step 8: 6-Hydroxymethyl-7,8-dihydropterin diphosphate <=> Dihydropteroate. 6-Hydroxymethyl-7,8-dihydropterin diphosphate + 4-Aminobenzoate <=> Diphosphate + Dihydropteroate (R03067, EC 2.5.1.15). Catalysed by dihydropteroate synthase: DU99_09895.
(11) Dihydropteroate <=> Dihydrofolate. ATP + Dihydropteroate + L-Glutamate <=> ADP + Orthophosphate + Dihydrofolate (R02237, EC 6.3.2.12, 6.3.2.17). Catalysed by dihydrofolate synthase / folylpolyglutamate synthase: DU99_00150.
(12) Dihydrofolate <=> Tetrahydrofolate. Tetrahydrofolate + NAD+ <=> Dihydrofolate + NADH + H+ (R00936, EC 1.5.1.3). Catalysed by dihydrofolate reductase: DU99_11940. Alternatively: Tetrahydrofolate + NADP+ <=> Dihydrofolate + NADPH + H+ (R00939, EC 1.5.1.3). Catalysed by dihydrofolate reductase: DU99_11940.

[Pentose phosphate pathway (Pentose phosphate cycle) (module M00004, complete in this genome)]
(1) beta-D-Glucose 6-phosphate <=> D-Glucono-1,5-lactone 6-phosphate. beta-D-Glucose 6-phosphate + NADP+ <=> D-Glucono-1,5-lactone 6-phosphate + NADPH + H+ (R02736, EC 1.1.1.363, 1.1.1.49). Catalysed by glucose-6-phosphate 1-dehydrogenase: DU99_03600. Alternatively: beta-D-Glucose 6-phosphate + NAD+ <=> D-Glucono-1,5-lactone 6-phosphate + NADH + H+ (R10907, EC 1.1.1.363). Catalysed by glucose-6-phosphate 1-dehydrogenase: DU99_03600.
(2) D-Glucono-1,5-lactone 6-phosphate <=> 6-Phospho-D-gluconate. D-Glucono-1,5-lactone 6-phosphate + H2O <=> 6-Phospho-D-gluconate (R02035, EC 3.1.1.31). Catalysed by 6-phosphogluconolactonase: DU99_03595.
(3) 6-Phospho-D-gluconate <=> D-Ribulose 5-phosphate. 6-Phospho-D-gluconate + NADP+ <=> D-Ribulose 5-phosphate + CO2 + NADPH + H+ (R01528, EC 1.1.1.44). Catalysed by 6-phosphogluconate dehydrogenase: DU99_10495. Alternatively: 6-Phospho-D-gluconate + NAD+ <=> D-Ribulose 5-phosphate + CO2 + NADH + H+ (R10221, EC 1.1.1.343). Catalysed by 6-phosphogluconate dehydrogenase: DU99_10495.
(4) D-Ribulose 5-phosphate <=> D-Xylulose 5-phosphate. Reaction R01529 (DU99_09610, DU99_32390), as in step 13 of module M00165.
(5) From the product of step 3: D-Ribulose 5-phosphate <=> D-Ribose 5-phosphate. Reaction R01056 (DU99_10115, DU99_31445), as in step 12 of module M00165.
(6) D-Ribose 5-phosphate + D-Xylulose 5-phosphate <=> Sedoheptulose 7-phosphate + D-Glyceraldehyde 3-phosphate. Reaction R01641 (DU99_09270, DU99_09275, DU99_14255, DU99_15295, DU99_32365), as in step 11 of module M00165.
(7) Sedoheptulose 7-phosphate + D-Glyceraldehyde 3-phosphate <=> D-Erythrose 4-phosphate + D-Fructose 6-phosphate. Reaction R08575 (DU99_16750), as in step 9 of module M00165.
(8) D-Erythrose 4-phosphate + D-Xylulose 5-phosphate <=> D-Fructose 6-phosphate + D-Glyceraldehyde 3-phosphate. Reaction R01067 (DU99_09270, DU99_09275, DU99_14255, DU99_15295, DU99_32365), as in step 7 of module M00165.
(9) D-Fructose 6-phosphate <=> alpha-D-Glucose 6-phosphate. alpha-D-Glucose 6-phosphate <=> D-Fructose 6-phosphate (R13199, EC 5.3.1.9). Catalysed by glucose-6-phosphate isomerase: DU99_02580; glucose-6-phosphate isomerase, archaeal: DU99_14175, DU99_27690.
(10) alpha-D-Glucose 6-phosphate <=> beta-D-Glucose 6-phosphate (R02739, EC 5.3.1.9). Catalysed by glucose-6-phosphate isomerase: DU99_02580; glucose-6-phosphate isomerase, archaeal: DU99_14175, DU99_27690.

[Citrate cycle (TCA cycle, Krebs cycle) (module M00009, complete in this genome)]
(1) Acetyl-CoA + Oxaloacetate <=> Citrate. Citrate + CoA <=> Acetyl-CoA + H2O + Oxaloacetate (R00351, EC 2.3.3.1). Catalysed by citrate synthase: gltA (DU99_07910).
(2) Citrate <=> Isocitrate. Citrate <=> cis-Aconitate + H2O (R01325, EC 4.2.1.3). Catalysed by aconitate hydratase A / 2-methylisocitrate dehydratase: DU99_17435. Then: Isocitrate <=> cis-Aconitate + H2O (R01900, EC 4.2.1.3). Catalysed by aconitate hydratase A / 2-methylisocitrate dehydratase: DU99_17435. Alternatively: Citrate <=> Isocitrate (R01324, EC 4.2.1.3). Catalysed by aconitate hydratase A / 2-methylisocitrate dehydratase: DU99_17435.
(3) Isocitrate <=> 2-Oxoglutarate. Isocitrate + NADP+ <=> Oxalosuccinate + NADPH + H+ (R01899, EC 1.1.1.42). Catalysed by isocitrate dehydrogenase: DU99_09800. Then: Oxalosuccinate <=> 2-Oxoglutarate + CO2 (R00268, EC 1.1.1.42). Catalysed by isocitrate dehydrogenase: DU99_09800. Alternatively: Isocitrate + NADP+ <=> 2-Oxoglutarate + CO2 + NADPH + H+ (R00267, EC 1.1.1.42). Catalysed by isocitrate dehydrogenase: DU99_09800.
(4) 2-Oxoglutarate + Enzyme N6-(lipoyl)lysine => [Dihydrolipoyllysine-residue succinyltransferase] S-succinyldihydrolipoyllysine. 2-Oxoglutarate + Thiamin diphosphate <=> 3-Carboxy-1-hydroxypropyl-ThPP + CO2 (R00621, EC 1.2.4.2). Catalysed by 2-oxoglutarate dehydrogenase E1 component: sucA (DU99_16815). Then: 3-Carboxy-1-hydroxypropyl-ThPP + Enzyme N6-(lipoyl)lysine <=> [Dihydrolipoyllysine-residue succinyltransferase] S-succinyldihydrolipoyllysine + Thiamin diphosphate (R03316, EC 1.2.4.2). Catalysed by 2-oxoglutarate dehydrogenase E1 component: sucA. Alternatively: 2-Oxoglutarate + Enzyme N6-(lipoyl)lysine <=> [Dihydrolipoyllysine-residue succinyltransferase] S-succinyldihydrolipoyllysine + CO2 (R01700, EC 1.2.4.2). Catalysed by 2-oxoglutarate dehydrogenase E1 component: sucA.
(5) [Dihydrolipoyllysine-residue succinyltransferase] S-succinyldihydrolipoyllysine => Succinyl-CoA + Enzyme N6-(dihydrolipoyl)lysine. Succinyl-CoA + Enzyme N6-(dihydrolipoyl)lysine <=> CoA + [Dihydrolipoyllysine-residue succinyltransferase] S-succinyldihydrolipoyllysine (R02570, EC 2.3.1.61). Catalysed by 2-oxoglutarate dehydrogenase E2 component (dihydrolipoamide succinyltransferase): DU99_16810, DU99_25600.
(6) Enzyme N6-(dihydrolipoyl)lysine <=> Enzyme N6-(lipoyl)lysine. Enzyme N6-(dihydrolipoyl)lysine + NAD+ <=> Enzyme N6-(lipoyl)lysine + NADH + H+ (R07618, EC 1.8.1.4). Catalysed by dihydrolipoyl dehydrogenase: DU99_07600, DU99_16175, DU99_16790.
(7) Succinyl-CoA <=> Succinate. ATP + Succinate + CoA <=> ADP + Orthophosphate + Succinyl-CoA (R00405, EC 6.2.1.5). Catalysed by succinyl-CoA synthetase alpha subunit: DU99_16820; succinyl-CoA synthetase beta subunit: sucC (DU99_16825).
(8) Succinate <=> Fumarate. Quinone + Succinate <=> Hydroquinone + Fumarate (R02164, EC 1.3.5.1). Catalysed by succinate dehydrogenase flavoprotein subunit: DU99_16900; succinate dehydrogenase iron-sulfur subunit: DU99_16895; succinate dehydrogenase cytochrome b subunit: DU99_16910; succinate dehydrogenase membrane anchor subunit: DU99_16905.
(9) Fumarate <=> (S)-Malate. (S)-Malate <=> Fumarate + H2O (R01082, EC 4.2.1.2). Catalysed by fumarate hydratase, class II: fumC (DU99_10130).
(10) (S)-Malate <=> Oxaloacetate. (S)-Malate + NAD+ <=> Oxaloacetate + NADH + H+ (R00342, EC 1.1.1.37). Catalysed by malate dehydrogenase: DU99_16830.

[Valine/isoleucine biosynthesis, pyruvate => valine / 2-oxobutanoate => isoleucine (module M00019, complete in this genome)]
(1) Pyruvate <=> (S)-2-Acetolactate. (S)-2-Acetolactate + CO2 <=> 2 Pyruvate (R00226, EC 2.2.1.6). Catalysed by acetolactate synthase I/II/III large subunit: DU99_02985, DU99_11880, DU99_12375, DU99_20090; acetolactate synthase I/III small subunit: DU99_11875.
(2) (S)-2-Acetolactate <=> 3-Hydroxy-3-methyl-2-oxobutanoic acid (R05071, EC 1.1.1.86). Catalysed by ketol-acid reductoisomerase: DU99_11645.
(3) 3-Hydroxy-3-methyl-2-oxobutanoic acid => (R)-2,3-Dihydroxy-3-methylbutanoate. (R)-2,3-Dihydroxy-3-methylbutanoate + NADP+ <=> 3-Hydroxy-3-methyl-2-oxobutanoic acid + NADPH + H+ (R04440, EC 1.1.1.86). Catalysed by ketol-acid reductoisomerase: DU99_11645.
* Alternative to steps 2-3: (S)-2-Acetolactate => (R)-2,3-Dihydroxy-3-methylbutanoate. (R)-2,3-Dihydroxy-3-methylbutanoate + NADP+ <=> (S)-2-Acetolactate + NADPH + H+ (R04439, EC 1.1.1.86). Catalysed by ketol-acid reductoisomerase: DU99_11645.
(4) (R)-2,3-Dihydroxy-3-methylbutanoate <=> 3-Methyl-2-oxobutanoic acid. (R)-2,3-Dihydroxy-3-methylbutanoate <=> 3-Methyl-2-oxobutanoic acid + H2O (R04441, EC 4.2.1.9). Catalysed by dihydroxy-acid dehydratase: DU99_15625.
(5) 3-Methyl-2-oxobutanoic acid <=> L-Valine. L-Valine + 2-Oxoglutarate <=> 3-Methyl-2-oxobutanoic acid + L-Glutamate (R01214, EC 2.6.1.42). Catalysed by branched-chain amino acid aminotransferase: DU99_01140, DU99_05020.
(6) New starting compound: 2-Oxobutanoate <=> (S)-2-Aceto-2-hydroxybutanoate. Pyruvate + 2-Oxobutanoate <=> (S)-2-Aceto-2-hydroxybutanoate + CO2 (R08648, EC 2.2.1.6). Catalysed by acetolactate synthase I/II/III large subunit: DU99_02985, DU99_11880, DU99_12375, DU99_20090; acetolactate synthase I/III small subunit: DU99_11875.
(7) (S)-2-Aceto-2-hydroxybutanoate <=> (R)-3-Hydroxy-3-methyl-2-oxopentanoate (R05069, EC 1.1.1.86). Catalysed by ketol-acid reductoisomerase: DU99_11645.
(8) (R)-3-Hydroxy-3-methyl-2-oxopentanoate => (R)-2,3-Dihydroxy-3-methylpentanoate. (R)-2,3-Dihydroxy-3-methylpentanoate + NADP+ <=> (R)-3-Hydroxy-3-methyl-2-oxopentanoate + NADPH + H+ (R05068, EC 1.1.1.86). Catalysed by ketol-acid reductoisomerase: DU99_11645.
(9) (R)-2,3-Dihydroxy-3-methylpentanoate <=> (S)-3-Methyl-2-oxopentanoic acid. (R)-2,3-Dihydroxy-3-methylpentanoate <=> (S)-3-Methyl-2-oxopentanoic acid + H2O (R05070, EC 4.2.1.9). Catalysed by dihydroxy-acid dehydratase: DU99_15625.
(10) (S)-3-Methyl-2-oxopentanoic acid <=> L-Isoleucine. L-Isoleucine + 2-Oxoglutarate <=> (S)-3-Methyl-2-oxopentanoic acid + L-Glutamate (R02199, EC 2.6.1.42). Catalysed by branched-chain amino acid aminotransferase: DU99_01140, DU99_05020.

[De novo purine biosynthesis, PRPP + glutamine => IMP (module M00048, complete in this genome)]
(1) 5-Phospho-alpha-D-ribose 1-diphosphate + L-Glutamine <=> 5-Phosphoribosylamine. 5-Phosphoribosylamine + Diphosphate + L-Glutamate <=> L-Glutamine + 5-Phospho-alpha-D-ribose 1-diphosphate + H2O (R01072, EC 2.4.2.14). Catalysed by amidophosphoribosyltransferase: DU99_05830.
(2) 5-Phosphoribosylamine <=> 5'-Phosphoribosylglycinamide. ATP + 5-Phosphoribosylamine + Glycine <=> ADP + Orthophosphate + 5'-Phosphoribosylglycinamide (R04144, EC 6.3.4.13). Catalysed by phosphoribosylamine---glycine ligase: DU99_04425.
(3) 5'-Phosphoribosylglycinamide <=> 5'-Phosphoribosyl-N-formylglycinamide. 10-Formyltetrahydrofolate + 5'-Phosphoribosylglycinamide <=> Tetrahydrofolate + 5'-Phosphoribosyl-N-formylglycinamide (R04325, EC 2.1.2.2). Catalysed by phosphoribosylglycinamide formyltransferase 1: DU99_06130.
(4) 5'-Phosphoribosyl-N-formylglycinamide <=> 2-(Formamido)-N1-(5'-phosphoribosyl)acetamidine. ATP + 5'-Phosphoribosyl-N-formylglycinamide + L-Glutamine + H2O <=> ADP + Orthophosphate + 2-(Formamido)-N1-(5'-phosphoribosyl)acetamidine + L-Glutamate (R04463, EC 6.3.5.3). Catalysed by phosphoribosylformylglycinamidine synthase subunit PurS: DU99_09700; phosphoribosylformylglycinamidine synthase subunit PurQ / glutaminase: DU99_09705; phosphoribosylformylglycinamidine synthase subunit PurL: DU99_09730.
